One subsystem of iMM904_NADcorrected_1127_FTHFLm_YPD (tlawrence3/Tasmanian-Devil), a genome-scale metabolic model of Saccharomyces cerevisiae S288C: 18 reactions and 16 genes.

- L_Alanine + Glyoxylate -> Glycine + Pyruvate in the cytoplasm. Alanine glyoxylate aminotransferase irreversible (EC 2.6.1.44), encoded by AGX1.
- L_Serine + 5 6 7 8 Tetrahydrofolate <-> Glycine + H2O + 5 10 Methylenetetrahydrofolate in the cytoplasm. glycine hydroxymethyltransferase reversible (EC 2.1.2.1), encoded by SHM2.
- L_Serine + 5 6 7 8 Tetrahydrofolate <-> Glycine + H2O + 5 10 Methylenetetrahydrofolate in the mitochondrion. glycine hydroxymethyltransferase reversible mitochondrial (EC 2.1.2.1), encoded by SHM1.
- Glycine + H + Lipoamide <-> S_aminomethyldihydrolipoamide + CO2 in the mitochondrion. glycine cleavage complex lipoamide mitochondrial (EC 1.4.4.2), encoded by GCV1 and GCV2 and GCV3 and LPD1.
- S_aminomethyldihydrolipoamide + 5 6 7 8 Tetrahydrofolate -> Dihydrolipoamide + 5 10 Methylenetetrahydrofolate + Ammonium in the mitochondrion. glycine cleavage system lipoamide irreversible mitochondrial (EC 2.1.2.10), encoded by GCV1 and GCV2 and GCV3 and LPD1.
- Dihydrolipoamide + NAD+ <-> H + Lipoamide + Nicotinamide adenine dinucleotide reduced in the mitochondrion. glycine cleavage complex lipoamide mitochondrial (EC 1.8.1, 1.8.1.4), encoded by GCV1 and GCV2 and GCV3 and LPD1.
- Glycine + H + Lipoylprotein <-> S_Aminomethyldihydrolipoylprotein + CO2 in the mitochondrion. glycine cleavage complex lipoylprotein mitochondrial (EC 1.4.4.2), encoded by GCV1 and GCV2 and GCV3 and LPD1.
- S_Aminomethyldihydrolipoylprotein + 5 6 7 8 Tetrahydrofolate -> Dihydrolipolprotein + 5 10 Methylenetetrahydrofolate + Ammonium in the mitochondrion. glycine cleavage complex lipoylprotein irreversible mitochondrial (EC 2.1.2.10), encoded by GCV1 and GCV2 and GCV3 and LPD1.
- Dihydrolipolprotein + NAD+ <-> H + Lipoylprotein + Nicotinamide adenine dinucleotide reduced in the mitochondrion. glycine cleavage complex lipoylprotein mitochondrial (EC 1.8.1.4), encoded by GCV1 and GCV2 and GCV3 and LPD1.
- Glycine + NAD+ + 5 6 7 8 Tetrahydrofolate -> CO2 + 5 10 Methylenetetrahydrofolate + Nicotinamide adenine dinucleotide reduced + Ammonium in the mitochondrion. glycine cleavage system mitochondrial (EC 1.4.4.2, 1.8.1.4, 2.1.2.10), encoded by GCV1 and GCV2 and GCV3 and LPD1.
- L Aspartate 4 semialdehyde + H + Nicotinamide adenine dinucleotide reduced -> L_Homoserine + NAD+ in the cytoplasm. homoserine dehydrogenase NADH irreversible (EC 1.1.1.3), encoded by HOM6.
- ATP + L_Homoserine -> ADP + H + O Phospho L homoserine in the cytoplasm. homoserine kinase (EC 2.7.1.39), encoded by THR1.
- L Aspartate 4 semialdehyde + H + Nicotinamide adenine dinucleotide phosphate reduced -> L_Homoserine + NADP+ in the cytoplasm. homoserine dehydrogenase NADP irreversible, encoded by HOM6.
- 3 Phospho D glycerate + NAD+ -> 3_Phosphohydroxypyruvate + H + Nicotinamide adenine dinucleotide reduced in the cytoplasm. phosphoglycerate dehydrogenase (EC 1.1.1.95), encoded by SER3 or SER33.
- 3_Phosphohydroxypyruvate + L_Glutamate -> 2_Oxoglutarate + O Phospho L serine in the cytoplasm. phosphoserine transaminase (EC 2.6.1.52), encoded by SER1.
- H2O + O Phospho L serine -> Phosphate + L_Serine in the cytoplasm. phosphoserine phosphatase L serine (EC 3.1.3.3), encoded by SER2.
- L_Homocysteine + L_Serine -> L_Cystathionine + H2O in the cytoplasm. cystathionine beta synthase (EC 4.2.1.22), encoded by CYS4.
- L_Serine -> Ammonium + Pyruvate in the cytoplasm. L serine deaminase (EC 4.3.1.15, 4.3.1.17, 4.3.1.19), encoded by CHA1 or SDL1.

Genes: AGX1, CYS4, GCV1, GCV2, GCV3, LPD1, SHM2, SHM1, HOM6, THR1, SER3, SER33, SER1, SER2, CHA1, SDL1

Subsystem: Glycine and Serine Metabolism